Cardiolipin Biosynthesis CL(13:0/i-22:0/i-22:0/i-24:0) (SMP0198759)

Organism: Homo sapiens
Category: Metabolic

Description
Cardiolipin (CL) is an important component of the inner mitochondrial membrane where it constitutes about 20% of the total lipid composition. It is essential for the optimal function of numerous enzymes that are involved in mitochondrial energy metabolism (Wikipedia). Cardiolipin biosynthesis occurs mainly in the mitochondria, but there also exists an alternative synthesis route for CDP-diacylglycerol that takes place in the endoplasmic reticulum. This second route may supplement this pathway. All membrane-localized enzymes are coloured dark green in the image. First, dihydroxyacetone phosphate (or glycerone phosphate) from glycolysis is used by the cytosolic enzyme glycerol-3-phosphate dehydrogenase [NAD(+)] to synthesize sn-glycerol 3-phosphate. Second, the mitochondrial outer membrane enzyme glycerol-3-phosphate acyltransferase esterifies an acyl-group to the sn-1 position of sn-glycerol 3-phosphate to form 1-acyl-sn-glycerol 3-phosphate (lysophosphatidic acid or LPA). Third, the enzyme 1-acyl-sn-glycerol-3-phosphate acyltransferase converts LPA into phosphatidic acid (PA or 1,2-diacyl-sn-glycerol 3-phosphate) by esterifying an acyl-group to the sn-2 position of the glycerol backbone. PA is then transferred to the inner mitochondrial membrane to continue cardiolipin synthesis. Fourth, magnesium-dependent phosphatidate cytidylyltransferase catalyzes the conversion of PA into CDP-diacylglycerol. Fifth, CDP-diacylglycerol--glycerol-3-phosphate 3-phosphatidyltransferase synthesizes phosphatidylglycerophosphate (PGP). Sixth, phosphatidylglycerophosphatase and protein-tyrosine phosphatase dephosphorylates PGP to form phosphatidylglycerol (PG). Last, cardiolipin synthase catalyzes the synthesis of cardiolipin by transferring a phosphatidyl group from a second CDP-diacylglycerol to PG. It requires a divalent metal cation cofactor.

Reactions among these elements
1. Dihydroxyacetone phosphate + NADH => Glycerol 3-phosphate + NAD; enzyme: Glycerol-3-phosphate dehydrogenase [NAD(+)], cytoplasmic (GPD1)

Proteins
Glycerol-3-phosphate dehydrogenase [NAD(+)], cytoplasmic (GPD1, P21695); 1-Acyl-sn-glycerol-3-phosphate acyltransferase epsilon (AGPAT5, Q9NUQ2); Phosphatidate cytidylyltransferase 2 (CDS2, O95674); CDP-diacylglycerol--glycerol-3-phosphate 3-phosphatidyltransferase, mitochondrial (PGS1, Q32NB8); Phosphatidylglycerophosphatase and protein-tyrosine phosphatase 1 (PTPMT1, Q8WUK0); Cardiolipin synthase (CRLS1, Q9UJA2); Glycerol-3-phosphate acyltransferase

Genes in the diagram
GPAM

Metabolites
CDP-DG(i-22:0/i-24:0); Coenzyme A; Cytidine monophosphate; Cytidine triphosphate; Dihydroxyacetone phosphate; Glycerol 3-phosphate; Hydrogen Ion; Isodocosanoyl-CoA; NAD; NADH; PG(16:0/16:0); Phosphate; Pyrophosphate; Tridecanoyl-CoA; Water

References
PMID 16678169, PMID 21173190, PMID 22409430, PMID 16460752, PMID 24549054, PMID 7772607, PMID 14702039, PMID 17974005